Cell wall biosynthesis in Staphylococcus aureus subsp aureus 21340
Subsystem of AGORA2 Staphylococcus aureus subsp aureus 21340, a genome-scale metabolic model of Staphylococcus aureus subsp aureus 21340, version 2.01. It holds 74 reactions and 31 genes.

1. CDP-glycerol polyglycerophosphate glycerophosphotransferase
   N-Acetyl-beta-D-mannosaminyl-1,4-N-acetyl-D- glucosaminyldiphosphoundecaprenol + 45 CDPglycerol ⇌ 45 CMP + 45 H+ + Prenol-45n teichoic acid  (cytosol)
   Genes: unknown gene and SA21340_RS07485

2. D-alanine-polyphosphoribitol ligase
   45 D-alanine + 45 ATP + Prenol-45n teichoic acid → 45 AMP + 45 H2O + 45 Diphosphate + Prenol-45n teichoic acid-alanine substituted  (cytosol)
   Genes: SA21340_RS11150 and SA21340_RS11155 and SA21340_RS11160 and SA21340_RS11165

3. Teichoic acid D-alanine substituted export
   Peptidoglycan polymer (n-1 subunits) + Prenol-45n teichoic acid-alanine substituted ⇌ glycerol teichoic acid (n=45), linked, D-ala substituted + Undecaprenyl phosphate  (cytosol)
   Genes: (SA21340_RS07495 or SA21340_RS15030) and (SA21340_RS07490 or SA21340_RS15035)

4. UDP-N-acetylglucosamine:undecaprenylphosphate N-acetylglucosamine -1-phosphate transferase, EC 2.7.8.33
   UDP-N-acetyl-alpha-D-glucosamine(2-) + Undecaprenyl phosphate → UMP + Undecaprenyl diphospho N-acetyl-glucosamine  (cytosol)
   Genes: SA21340_RS06970

5. Minor teichoic acid synthesis (n=30)
   H2O + 30 UDP-N-acetyl-D-galactosamine(2-) + 30 UDPglucose ⇌ minor teichoic acid (acetylgalactosamine glucose phosphate, n=30) + 30 UDP + 30 UMP  (cytosol)

6. teichuronic acid n=45 unlinked GalNAc-GlcA repeated
   45 UDP-N-acetyl-D-galactosamine(2-) + 45 UDP-D-glucuronate ⇌ 45 H+ + teichuronic acid (GlcA + GalNac, 45 repeating unit) + 45 UDP + 45 UMP  (cytosol)
   Genes: SA21340_RS09840 and unknown genes

7. phospho-N-acetylmuramoyl-pentapeptide-transferase (gamma-glutamate), EC 2.7.8.13
   UDP-N-acetylmuramoyl-L-alanyl-gamma-D-glutamyl-L-lysyl-D-alanyl-D-alanine + Undecaprenyl phosphate → Undecaprenyl-diphospho-N-acetylmuramoyl-L-alanyl-gamma-D-glutamyl-L-lysyl-D-alanyl-D-alanine + UMP  (cytosol)
   Genes: SA21340_RS11895

8. UDP-N-acetylglucosamine-N-acetylmuramyl-(pentapeptide)pyrophosphoryl-undecaprenol N-acetylglucosamine transferase, EC 2.4.1.227
   Undecaprenyl-diphospho-N-acetylmuramoyl-L-alanyl-gamma-D-glutamyl-L-lysyl-D-alanyl-D-alanine + UDP-N-acetyl-alpha-D-glucosamine(2-) → H+ + Undecaprenyl-diphospho-N-acetylmuramoyl-(N-acetylglucosamine)-L-alanyl-gamma-D-glutamyl-L-lysyl-D-alanyl-D-alanine + UDP  (cytosol)
   Genes: SA21340_RS05085

9. glutamine synthetase (uaaGgla), EC 6.3.1.2
   ATP + Ammonium + Undecaprenyl-diphospho-N-acetylmuramoyl-(N-acetylglucosamine)-L-alanyl-gamma-D-glutamyl-L-lysyl-D-alanyl-D-alanine → ADP + H+ + phosphate + Undecaprenyl-diphospho-N-acetylmuramoyl-(N-acetylglucosamine)-L-alanyl-D-isoglutaminyl-L-lysyl-D-alanyl-D-alanine  (cytosol)
   Genes: SA21340_RS17165

10. phospho-N-acetylmuramoyl-pentapeptide-transferase (meso-2,6-diaminopimelate), EC 2.7.8.13
   Undecaprenyl phosphate + UDP-N-acetylmuramoyl-L-alanyl-D-glutamyl-meso-2,6-diaminopimeloyl-D-alanyl-D-alanine → Undecaprenyl-diphospho-N-acetylmuramoyl-L-alanyl-D-glutamyl-meso-2,6-diaminopimeloyl-D-alanyl-D-alanine + UMP  (cytosol)
   Genes: SA21340_RS11895

11. UDP-N-acetylglucosamine-N-acetylmuramyl-(pentapeptide)pyrophosphoryl-undecaprenol N-acetylglucosamine transferase, EC 2.4.1.227
   UDP-N-acetyl-alpha-D-glucosamine(2-) + Undecaprenyl-diphospho-N-acetylmuramoyl-L-alanyl-D-glutamyl-meso-2,6-diaminopimeloyl-D-alanyl-D-alanine → H+ + Undecaprenyl-diphospho-N-acetylmuramoyl-(N-acetylglucosamine)-L-ala-D-glu-meso-2,6-diaminopimeloyl-D-ala-D-ala + UDP  (cytosol)
   Genes: SA21340_RS05085

12. glutamine synthetase (uaagmda), EC 6.3.1.2
   ATP + Ammonium + Undecaprenyl-diphospho-N-acetylmuramoyl-(N-acetylglucosamine)-L-ala-D-glu-meso-2,6-diaminopimeloyl-D-ala-D-ala → ADP + H+ + phosphate + Undecaprenyl-diphospho-N-acetylmuramoyl-(N-acetylglucosamine)-L-alanyl-D-glutaminyl-meso-2,6-diaminopimeloyl-D-alanyl-D-alanine  (cytosol)
   Genes: SA21340_RS17165

13. Peptidoglycan subunit synthesis
   Peptidoglycan polymer (n-1 subunits) + H+ + Undecaprenyl-diphospho-N-acetylmuramoyl-(N-acetylglucosamine)-L-ala-D-glu-meso-2,6-diaminopimeloyl-D-ala-D-ala → Peptidoglycan polymer (n subunits) + CO2 + Undecaprenyl diphosphate  (cytosol)
   Genes: SA21340_RS15335 or SA21340_RS13700

14. undecaprenyl-diphosphatase, EC 3.6.1.27
   H2O + Undecaprenyl diphosphate → H+ + phosphate + Undecaprenyl phosphate  (cytosol)
   Genes: SA21340_RS07275

15. Teichoic acid glucose substituted export
   Peptidoglycan polymer (n-1 subunits) + Prenol-45n teichoic acid-glucose substituted ⇌ glycerol teichoic acid (n=45), linked, glucose substituted + Undecaprenyl phosphate  (cytosol)
   Genes: (SA21340_RS07490 or SA21340_RS15035) and (SA21340_RS15030 or SA21340_RS07495)

16. Teichoic acid unsubstituted export
   Peptidoglycan polymer (n-1 subunits) + Prenol-45n teichoic acid ⇌ glycerol teichoic acid (n=45), linked, unsubstituted + Undecaprenyl phosphate  (cytosol)
   Genes: (SA21340_RS15035 or SA21340_RS07490) and (SA21340_RS15030 or SA21340_RS07495)

17. Polyglycerol-phosphate alpha-glucosyltransferase
   Prenol-45n teichoic acid + 45 UDPglucose ⇌ 45 H+ + Prenol-45n teichoic acid-glucose substituted + 45 UDP  (cytosol)
   Genes: SA21340_RS17815 or SA21340_RS07895 or SA21340_RS07900

18. glucosamine-1-phosphate N-acetyltransferase, EC 2.3.1.157
   Acetyl-CoA + D-Glucosamine 1-phosphate → N-Acetyl-D-glucosamine 1-phosphate + CoA + H+  (cytosol)
   Genes: 904771.3.1425_5_4.peg

19. glutamine synthetase (uaaAgld), EC 6.3.1.2
   ATP + Ammonium + Undecaprenyl-diphospho-N-acetylmuramoyl-(N-acetylglucosamine)-L-alanyl-D-glutamyl-L-lysyl-D-alanyl-D-alanine → ADP + H+ + phosphate + Undecaprenyl-diphospho-N-acetylmuramoyl-(N-acetylglucosamine)-L-alanyl-D-glutaminyl-L-lysyl-D-alanyl-D-alanine  (cytosol)
   Genes: SA21340_RS17165

20. Hexadecanoyl(palmitoyl)-glycerol-3-phosphate O-acyltransferase
   Glycerol 3-phosphate + fa6coa,Iso-C16:0 CoA Isohexadecanoyl-CoA ⇌ 1-hexadecanoyl-sn-glycerol 3-phosphate + CoA  (cytosol)
   Genes: SA21340_RS11665 and SA21340_RS16930

21. isoheptadecanoyl-UDP-glucosyltransferase (monoglucosyl)
   1,2-Diisoheptadecanoyl-sn-glycerol + UDPglucose ⇌ H+ + Monoglucosyl-1,2 diisoheptadecanoylglycerol + UDP  (cytosol)
   Genes: SA21340_RS08355

22. isoheptadecanoyl-UDP-glucosyltransferase (diglucosyl)
   Monoglucosyl-1,2 diisoheptadecanoylglycerol + UDPglucose ⇌ Diglucosyl-1,2 diisoheptadecanoylglycerol + H+ + UDP  (cytosol)
   Genes: SA21340_RS08355

23. isoheptadecanoyl-lipoteichoic acid synthesis (n=24), linked, unsubstituted, EC 2.7.8.12
   24 CDPglycerol + Diglucosyl-1,2 diisoheptadecanoylglycerol ⇌ 24 CMP + 24 H+ + Isoheptadecanoyllipoteichoic acid (n=24), linked, unsubstituted  (cytosol)

24. Isoheptadecanoyl-lipoteichoic acid synthesis n=24 linked glucose substituted
   Isoheptadecanoyllipoteichoic acid (n=24), linked, unsubstituted + 24 UDPglucose ⇌ 24 H+ + Isoheptadecanoyllipoteichoic acid (n=24), linked, glucose substituted + 24 UDP  (cytosol)
   Genes: SA21340_RS17815 or SA21340_RS07900 or SA21340_RS07895

25. Isoheptadecanoyl-lipoteichoic acid synthesis n=24 unlinked D-alanine substituted
   24 D-alanine + 24 ATP + Isoheptadecanoyllipoteichoic acid (n=24), linked, unsubstituted → 24 AMP + 24 H2O + Isoheptadecanoyllipoteichoic acid (n=24), linked, D-alanine substituted + 24 Diphosphate  (cytosol)
   Genes: SA21340_RS11165

26. isoheptadecanoyl-lipoteichoic acid synthesis (n=24), linked, N-acetylglucosamine substituted, EC 2.7.8.-
   Isoheptadecanoyllipoteichoic acid (n=24), linked, unsubstituted + 24 UDP-N-acetyl-alpha-D-glucosamine(2-) ⇌ 24 H+ + Isoheptadecanoyllipoteichoic acid (n=24), linked, N-acetyl-D-glucosamine + 24 UDP  (cytosol)
   Genes: SA21340_RS06970

27. isopentadecanoyl-UDP-glucosyltransferase (monoglucosyl)
   1,2-Diisopentadecanoyl-sn-glycerol + UDPglucose ⇌ H+ + Monoglucosyl-1,2 diisopentadecanoylglycerol + UDP  (cytosol)
   Genes: SA21340_RS08355

28. isopentadecanoyl-UDP-glucosyltransferase (diglucosyl)
   Monoglucosyl-1,2 diisopentadecanoylglycerol + UDPglucose ⇌ Diglucosyl-1,2 diisopentadecanoylglycerol + H+ + UDP  (cytosol)
   Genes: SA21340_RS08355

29. isotetradecanoyl-UDP-glucosyltransferase (monoglucosyl)
   1,2-Diisotetradecanoyl-sn-glycerol + UDPglucose ⇌ H+ + Monoglucosyl-1,2 diisotetradecanoylglycerol + UDP  (cytosol)
   Genes: SA21340_RS08355

30. isotetradecanoyl-UDP-glucosyltransferase (diglucosyl)
   Monoglucosyl-1,2 diisotetradecanoylglycerol + UDPglucose ⇌ Diglucosyl-1,2 diisotetradecanoylglycerol + H+ + UDP  (cytosol)
   Genes: SA21340_RS08355

31. isohexadecanoyl-UDP-glucosyltransferase (monoglucosyl)
   1,2-Diisohexadecanoyl-sn-glycerol + UDPglucose ⇌ H+ + Monoglucosyl-1,2 diisohexadecanoylglycerol + UDP  (cytosol)
   Genes: SA21340_RS08355

32. isohexadecanoyl-UDP-glucosyltransferase (diglucosyl)
   Monoglucosyl-1,2 diisohexadecanoylglycerol + UDPglucose ⇌ Diglucosyl-1,2 diisohexadecanoylglycerol + H+ + UDP  (cytosol)
   Genes: SA21340_RS08355

33. Myristoyl-UDP-glucosyltransferase monoglucosyl
   1,2-Diacyl-sn-glycerol (ditetradecanoyl, n-C14:0) + UDPglucose ⇌ H+ + Monoglucosyl-1,2 dimyristoylglycerol + UDP  (cytosol)
   Genes: SA21340_RS08355

34. Myristoyl-UDP-glucosyltransferase diglucosyl
   Monoglucosyl-1,2 dimyristoylglycerol + UDPglucose ⇌ Diglucosyl-1,2 dimyristoylglycerol + H+ + UDP  (cytosol)
   Genes: SA21340_RS08355

35. phosphoglucosamine mutase, EC 5.4.2.10
   D-Glucosamine 1-phosphate ⇌ D-Glucosamine 6-phosphate  (cytosol)
   Genes: 904771.3.1277_3.peg or 904771.3.5_3.peg

36. Palmitoyl-UDP-glucosyltransferase monoglucosyl
   1,2-Diacyl-sn-glycerol (dihexadecanoyl, n-C16:0) + UDPglucose ⇌ H+ + Monoglucosyl-1,2 dipalmitoylglycerol + UDP  (cytosol)
   Genes: SA21340_RS08355

37. Palmitoyl-UDP-glucosyltransferase diglucosyl
   Monoglucosyl-1,2 dipalmitoylglycerol + UDPglucose ⇌ Diglucosyl-1,2 dipalmitoylglycerol + H+ + UDP  (cytosol)
   Genes: SA21340_RS08355

38. Stearoyl-glycerol-3-phosphate O-acyltransferase
   Glycerol 3-phosphate + Stearoyl-CoA (n-C18:0CoA) → 1-octadecanoyl-sn-glycerol 3-phosphate + CoA  (cytosol)
   Genes: SA21340_RS16930 and SA21340_RS11665

39. Stearoyl-UDP-glucosyltransferase monoglucosyl
   1,2-Diacyl-sn-glycerol (dioctadecanoyl, n-C18:0) + UDPglucose → H+ + Monoglucosyl-1,2 distearoylglycerol + UDP  (cytosol)
   Genes: SA21340_RS08355

40. Stearoyl-UDP-glucosyltransferase diglucosyl
   Monoglucosyl-1,2 distearoylglycerol + UDPglucose → Diglucosyl-1,2 distearoylglycerol + H+ + UDP  (cytosol)
   Genes: SA21340_RS08355

41. stearoyl-lipoteichoic acid synthesis (n=24), linked, unsubstituted, EC 2.7.8.12
   24 CDPglycerol + Diglucosyl-1,2 distearoylglycerol ⇌ 24 CMP + 24 H+ + Stearoyllipoteichoic acid (n=24), linked, unsubstituted  (cytosol)

42. Stearoyl-lipoteichoic acsd synthesis n=24 linked glucose substituted
   Stearoyllipoteichoic acid (n=24), linked, unsubstituted + 24 UDPglucose ⇌ 24 H+ + Stearoyllipoteichoic acid (n=24), linked, glucose substituted + 24 UDP  (cytosol)
   Genes: SA21340_RS17815 or SA21340_RS07900 or SA21340_RS07895

43. Stearoyl-lipoteichoic acid synthesis n=24 unlinked D-alanine substituted
   24 D-alanine + 24 ATP + Stearoyllipoteichoic acid (n=24), linked, unsubstituted → 24 AMP + 24 H2O + 24 Diphosphate + Stearoyllipoteichoic acid (n=24), linked, D-alanine substituted  (cytosol)
   Genes: SA21340_RS11165

44. stearoyl-lipoteichoic acid synthesis (n=24), linked, N-acetylglucosamine substituted, EC 2.7.8.-
   Stearoyllipoteichoic acid (n=24), linked, unsubstituted + 24 UDP-N-acetyl-alpha-D-glucosamine(2-) ⇌ 24 H+ + Stearoyllipoteichoic acid (n=24), linked, N-acetyl-D-glucosamine + 24 UDP  (cytosol)
   Genes: SA21340_RS06970

45. Tetradecanoyl-CoA(myristoyl)-glycerol-3-phosphate O-acyltransferase
   Glycerol 3-phosphate + Tetradecanoyl-CoA (n-C14:0CoA) ⇌ 1-tetradecanoyl-sn-glycerol 3-phosphate + CoA  (cytosol)
   Genes: SA21340_RS11665 and SA21340_RS16930

46. anteisoheptadecanoyl-lipoteichoic acid synthesis (n=24), linked, unsubstituted, EC 2.7.8.12
   24 CDPglycerol + Diglucosyl-1,2 dianteisoheptadecanoylglycerol ⇌ Anteisoheptadecanoyllipoteichoic acid (n=24), linked, unsubstituted + 24 CMP + 24 H+  (cytosol)

47. Anteisoheptadecanoyl-lipoteichoic acid synthesis n=24 linked glucose substituted
   Anteisoheptadecanoyllipoteichoic acid (n=24), linked, unsubstituted + 24 UDPglucose ⇌ Anteisoheptadecanoyllipoteichoic acid (n=24), linked, glucose substituted + 24 H+ + 24 UDP  (cytosol)
   Genes: SA21340_RS17815 or SA21340_RS07900 or SA21340_RS07895

48. Anteisoheptadecanoyl-lipoteichoic acid synthesis n=24 unlinked D-alanine substituted
   Anteisoheptadecanoyllipoteichoic acid (n=24), linked, unsubstituted + 24 D-alanine + 24 ATP → Anteisoheptadecanoyllipoteichoic acid (n=24), linked, D-alanine substituted + 24 AMP + 24 H2O + 24 Diphosphate  (cytosol)
   Genes: SA21340_RS11165

49. anteisoheptadecanoyl-lipoteichoic acid synthesis (n=24), linked, N-acetylglucosamine substituted, EC 2.7.8.-
   Anteisoheptadecanoyllipoteichoic acid (n=24), linked, unsubstituted + 24 UDP-N-acetyl-alpha-D-glucosamine(2-) ⇌ Anteisoheptadecanoyllipoteichoic acid (n=24), linked, N-acetyl-D-glucosamine + 24 H+ + 24 UDP  (cytosol)
   Genes: SA21340_RS06970

50. Myristoyl-lipoteichoic acid synthesis n=24 linked glucose substituted
   Myristoyllipoteichoic acid (n=24), linked, unsubstituted + 24 UDPglucose ⇌ 24 H+ + Myristoyllipoteichoic acid (n=24), linked, glucose substituted + 24 UDP  (cytosol)
   Genes: SA21340_RS07900 or SA21340_RS07895 or SA21340_RS17815

51. Palmitoyl-lipoteichoic acid synthesis n=24 linked glucose substituted
   Palmitoyllipoteichoic acid (n=24), linked, unsubstituted + 24 UDPglucose ⇌ 24 H+ + Palmitoyllipoteichoic acid (n=24), linked, glucose substituted + 24 UDP  (cytosol)
   Genes: SA21340_RS17815 or SA21340_RS07895 or SA21340_RS07900

52. Anteisopentadecanoyl-lipoteichoic acid synthesis n=24 linked glucose substituted
   Anteisopentadecanoyllipoteichoic acid (n=24), linked, unsubstituted + 24 UDPglucose ⇌ Anteisopentadecanoyllipoteichoic acid (n=24), linked, glucose substituted + 24 H+ + 24 UDP  (cytosol)
   Genes: SA21340_RS07900 or SA21340_RS07895 or SA21340_RS17815

53. Isotetradecanoyl-lipoteichoic acid synthesis n=24 linked glucose substituted
   Isotetradecanoyllipoteichoic acid (n=24), linked, unsubstituted + 24 UDPglucose ⇌ 24 H+ + Isotetradecanoyllipoteichoic acid (n=24), linked, glucose substituted + 24 UDP  (cytosol)
   Genes: SA21340_RS07900 or SA21340_RS07895 or SA21340_RS17815

54. Isopentadecanoyl-lipoteichoic acid synthesis n=24 linked glucose substituted
   Isopentadecanoyllipoteichoic acid (n=24), linked, unsubstituted + 24 UDPglucose ⇌ 24 H+ + Isopentadecanoyllipoteichoic acid (n=24), linked, glucose substituted + 24 UDP  (cytosol)
   Genes: SA21340_RS17815 or SA21340_RS07900 or SA21340_RS07895

55. Isohexadecanoyl-lipoteichoic acid synthesis n=24 linked glucose substituted
   Isohexadecanoyllipoteichoic acid (n=24), linked, unsubstituted + 24 UDPglucose ⇌ 24 H+ + Isohexadecanoyllipoteichoic acid (n=24), linked, glucose substituted + 24 UDP  (cytosol)
   Genes: SA21340_RS17815 or SA21340_RS07895 or SA21340_RS07900

56. Myristoyl-lipoteichoic acid synthesis n=24 unlinked D-alanine substituted
   24 D-alanine + 24 ATP + Myristoyllipoteichoic acid (n=24), linked, unsubstituted → 24 AMP + 24 H2O + Myristoyllipoteichoic acid (n=24), linked, D-alanine substituted + 24 Diphosphate  (cytosol)
   Genes: SA21340_RS11165

57. Palmitoyl-lipoteichoic acid synthesis n=24 unlinked D-alanine substituted
   24 D-alanine + 24 ATP + Palmitoyllipoteichoic acid (n=24), linked, unsubstituted → 24 AMP + 24 H2O + Palmitoyllipoteichoic acid (n=24), linked, D-alanine substituted + 24 Diphosphate  (cytosol)
   Genes: SA21340_RS11165

58. Anteisopentadecanoyl-lipoteichoic acid synthesis n=24 unlinked D-alanine substituted
   Anteisopentadecanoyllipoteichoic acid (n=24), linked, unsubstituted + 24 D-alanine + 24 ATP → Anteisopentadecanoyllipoteichoic acid (n=24), linked, D-alanine substituted + 24 AMP + 24 H2O + 24 Diphosphate  (cytosol)
   Genes: SA21340_RS11165

59. Isotetradecanoyl-lipoteichoic acid synthesis n=24 unlinked D-alanine substituted
   24 D-alanine + 24 ATP + Isotetradecanoyllipoteichoic acid (n=24), linked, unsubstituted → 24 AMP + 24 H2O + Isotetradecanoyllipoteichoic acid (n=24), linked, D-alanine substituted + 24 Diphosphate  (cytosol)
   Genes: SA21340_RS11165

60. Isopentadecanoyl-lipoteichoic acid synthesis n=24 unlinked D-alanine substituted
   24 D-alanine + 24 ATP + Isopentadecanoyllipoteichoic acid (n=24), linked, unsubstituted → 24 AMP + 24 H2O + Isopentadecanoyllipoteichoic acid (n=24), linked, D-alanine substituted + 24 Diphosphate  (cytosol)
   Genes: SA21340_RS11165

61. Isohexadecanoyl-lipoteichoic acid synthesis n=24 unlinked D-alanine substituted
   24 D-alanine + 24 ATP + Isohexadecanoyllipoteichoic acid (n=24), linked, unsubstituted → 24 AMP + 24 H2O + Isohexadecanoyllipoteichoic acid (n=24), linked, D-alanine substituted + 24 Diphosphate  (cytosol)
   Genes: SA21340_RS11165

62. myristoyl-lipoteichoic acid synthesis (n=24), linked, N-acetylglucosamine substituted, EC 2.7.8.-
   Myristoyllipoteichoic acid (n=24), linked, unsubstituted + 24 UDP-N-acetyl-alpha-D-glucosamine(2-) ⇌ 24 H+ + Myristoyllipoteichoic acid (n=24), linked, N-acetyl-D-glucosamine + 24 UDP  (cytosol)
   Genes: SA21340_RS06970

63. palmitoyl-lipoteichoic acid synthesis (n=24), linked, N-acetylglucosamine substituted, EC 2.7.8.-
   Palmitoyllipoteichoic acid (n=24), linked, unsubstituted + 24 UDP-N-acetyl-alpha-D-glucosamine(2-) ⇌ 24 H+ + Palmitoyllipoteichoic acid (n=24), linked, N-acetyl-D-glucosamine + 24 UDP  (cytosol)
   Genes: SA21340_RS06970

64. anteisopentadecanoyl-lipoteichoic acid synthesis (n=24), linked, N-acetylglucosamine substituted, EC 2.7.8.-
   Anteisopentadecanoyllipoteichoic acid (n=24), linked, unsubstituted + 24 UDP-N-acetyl-alpha-D-glucosamine(2-) ⇌ Anteisopentadecanoyllipoteichoic acid (n=24), linked, N-acetyl-D-glucosamine + 24 H+ + 24 UDP  (cytosol)
   Genes: SA21340_RS06970

65. isotetradecanoyl-lipoteichoic acid synthesis (n=24), linked, N-acetylglucosamine substituted, EC 2.7.8.-
   Isotetradecanoyllipoteichoic acid (n=24), linked, unsubstituted + 24 UDP-N-acetyl-alpha-D-glucosamine(2-) ⇌ 24 H+ + Isotetradecanoyllipoteichoic acid (n=24), linked, N-acetyl-D-glucosamine + 24 UDP  (cytosol)
   Genes: SA21340_RS06970

66. isopentadecanoyl-lipoteichoic acid synthesis (n=24), linked, N-acetylglucosamine substituted, EC 2.7.8.-
   Isopentadecanoyllipoteichoic acid (n=24), linked, unsubstituted + 24 UDP-N-acetyl-alpha-D-glucosamine(2-) ⇌ 24 H+ + Isopentadecanoyllipoteichoic acid (n=24), linked, N-acetyl-D-glucosamine + 24 UDP  (cytosol)
   Genes: SA21340_RS06970

67. isohexadecanoyl-lipoteichoic acid synthesis (n=24), linked, N-acetylglucosamine substituted, EC 2.7.8.-
   Isohexadecanoyllipoteichoic acid (n=24), linked, unsubstituted + 24 UDP-N-acetyl-alpha-D-glucosamine(2-) ⇌ 24 H+ + Isohexadecanoyllipoteichoic acid (n=24), linked, N-acetyl-D-glucosamine + 24 UDP  (cytosol)
   Genes: SA21340_RS06970

68. UDP-N-acetylenolpyruvoylglucosamine reductase, EC 1.1.1.158
   H+ + NADPH + UDP-N-acetyl-3-O-(1-carboxyvinyl)-D-glucosamine → NADP+ + UDP-N-acetylmuramate  (cytosol)
   Genes: SA21340_RS07015

69. UDP-N-acetylmuramoyl-L-alanine synthetase, EC 6.3.2.8
   L-alanine + ATP + UDP-N-acetylmuramate → ADP + H+ + phosphate + UDP-N-acetylmuramoyl-L-alanine  (cytosol)
   Genes: SA21340_RS15285

70. UDP-N-acetylmuramoyl-L-alanyl-D-glutamate synthetase, EC 6.3.2.9
   ATP + D-Glutamate + UDP-N-acetylmuramoyl-L-alanine → ADP + H+ + phosphate + UDP-N-acetylmuramoyl-L-alanyl-D-glutamate  (cytosol)
   Genes: SA21340_RS11890

71. UDP-N-acetylmuramoyl-L-alanyl-D-glutamyl-meso-2,6-diaminopimelate synthetase, EC 6.3.2.13
   meso-2,6-Diaminoheptanedioate + ATP + UDP-N-acetylmuramoyl-L-alanyl-D-glutamate → ADP + H+ + phosphate + UDP-N-acetylmuramoyl-L-alanyl-D-gamma-glutamyl-meso-2,6-diaminopimelate  (cytosol)

72. UDP-N-acetylmuramoyl-L-alanyl-D-glutamyl-meso-2,6-diaminopimeloyl-D-alanyl-D-alanine synthetase, EC 6.3.2.15
   D-Alanyl-D-alanine + ATP + UDP-N-acetylmuramoyl-L-alanyl-D-gamma-glutamyl-meso-2,6-diaminopimelate → ADP + H+ + phosphate + UDP-N-acetylmuramoyl-L-alanyl-D-glutamyl-meso-2,6-diaminopimeloyl-D-alanyl-D-alanine  (cytosol)

73. Undecaprenyl diphosphate synthase, EC 2.5.1.31
   Farnesyl diphosphate + 8 Isopentenyl diphosphate → 8 Diphosphate + Undecaprenyl diphosphate  (cytosol)
   Genes: SA21340_RS17405

74. URFGTT, EC 2.1.1.-
   2-Octaprenyl-6-methoxy-1,4-benzoquinone + S-Adenosyl-L-methionine → 2-Octaprenyl-3-methyl-6-methoxy-1,4-benzoquinone + S-Adenosyl-L-homocysteine + H+  (cytosol)
   Genes: 904771.3.1867_13.peg

Genes: SA21340_RS06970, SA21340_RS11150, SA21340_RS11155, SA21340_RS11160, SA21340_RS11165, SA21340_RS07485, 904771.3.1425_5_4.peg, SA21340_RS17165, SA21340_RS11665, SA21340_RS16930, SA21340_RS08355, SA21340_RS11895, SA21340_RS15335, SA21340_RS13700, 904771.3.1277_3.peg, 904771.3.5_3.peg, SA21340_RS17815, SA21340_RS07895, SA21340_RS07900, SA21340_RS07495, SA21340_RS15030, SA21340_RS07490, SA21340_RS15035, SA21340_RS09840, SA21340_RS05085, SA21340_RS11890, SA21340_RS15285, SA21340_RS07015, SA21340_RS07275, SA21340_RS17405, 904771.3.1867_13.peg